A KEGG organism pathway
Organism: Streptomyces durmitorensis (Prokaryotes > Bacteria > Actinomycetota > Streptomyces)
The steps and any description are KEGG's general ones. This genome's genes are matched to them by orthology.

Reaction sequence 1
1) Sulfate => Adenylyl sulfate. ATP + Sulfate <=> Diphosphate + Adenylyl sulfate (R00529, EC 2.7.7.4). Catalysed by sulfate adenylyltransferase subunit 1: M4V62_10790; sulfate adenylyltransferase subunit 2: cysD (M4V62_10785).
2) Adenylyl sulfate => 3'-Phosphoadenylyl sulfate. ATP + Adenylyl sulfate <=> ADP + 3'-Phosphoadenylyl sulfate (R00509, EC 2.7.1.25). Catalysed by adenylylsulfate kinase: cysC (M4V62_10780).
3) 3'-Phosphoadenylyl sulfate => Sulfite. Thioredoxin + 3'-Phosphoadenylyl sulfate <=> Thioredoxin disulfide + Sulfite + Adenosine 3',5'-bisphosphate (R02021, EC 1.8.4.8). Catalysed by phosphoadenosine phosphosulfate reductase: M4V62_10775.
4) Sulfite => Hydrogen sulfide. Hydrogen sulfide + 6 Oxidized ferredoxin + 3 H2O <=> Sulfite + 6 Reduced ferredoxin + 6 H+ (R00859, EC 1.8.7.1). Catalysed by sulfite reductase (ferredoxin): M4V62_10765.

Further reactions
- Hydrogen sulfide => L-Cysteine. O-Acetyl-L-serine + Hydrogen sulfide <=> L-Cysteine + Acetate (R00897, EC 2.5.1.47). Catalysed by cysteine synthase: M4V62_11095, M4V62_37015, M4V62_40730.

Other genes on the map
- M4V62_17935: DoxX family protein [K16937; EC 1.8.5.2]
- M4V62_20560: DoxX family membrane protein [K16937; EC 1.8.5.2]
- M4V62_39645: hypothetical protein [K16937; EC 1.8.5.2]

Name of this pathway: Sulfur cycle - Streptomyces durmitorensis
KEGG pathway sdur01320
Class: Pathway map

Modules complete in this genome
- Assimilatory sulfate reduction, sulfate => H2S (M00176)
